De Novo Triacylglycerol Biosynthesis TG(i-19:0/a-21:0/a-17:0) (SMP0039689, PW040593)

Organism: Homo sapiens
Category: Metabolic

Description
A triglyceride (TG, triacylglycerol, TAG, or triacylglyceride) is an ester derived from glycerol and three fatty acids. Triglycerides are the main constituents of body fat in humans and other animals, as well as vegetable fat. They are also present in the blood to enable the bidirectional transference of adipose fat and blood glucose from the liver, and are a major component of human skin oils. (Wikipedia) De novo biosynthesis of triglycerides is also known as the phosphatidic acid pathway, and it is mainly associated with the liver and adipose tissue. All membrane-localized enzymes are coloured dark green in the image. First, dihydroxyacetone phosphate (or glycerone phosphate) from glycolysis is used by the cytosolic enzyme glycerol-3-phosphate dehydrogenase [NAD(+)] to synthesize sn-glycerol 3-phosphate. Second, the mitochondrial outer membrane enzyme glycerol-3-phosphate acyltransferase esterifies an acyl-group to the sn-1 position of sn-glycerol 3-phosphate to form 1-acyl-sn-glycerol 3-phosphate (lysophosphatidic acid or LPA). The next three steps are localized to the endoplasmic reticulum membrane. The enzyme 1-acyl-sn-glycerol-3-phosphate acyltransferase converts LPA into phosphatidic acid (1,2-diacyl-sn-glycerol 3-phosphate) by esterifying an acyl-group to the sn-2 position of the glycerol backbone. Next, magnesium-dependent phosphatidate phosphatase catalyzes the conversion of phosphatidic acid into diacylglycerol. Last, the enzyme diacylglycerol O-acyltransferase synthesizes triacylglycerol from diacylglycerol and a fatty acyl-CoA.

Proteins
Glycerol-3-phosphate acyltransferase 1, mitochondrial (GPAM, Q9HCL2); Glycerol-3-phosphate dehydrogenase [NAD(+)], cytoplasmic (GPD1, P21695); 1-acyl-sn-glycerol-3-phosphate acyltransferase alpha (AGPAT1, Q99943); Diacylglycerol O-acyltransferase 1 (DGAT1, O75907); Phosphatidate phosphatase LPIN1 (LPIN1, Q14693)

Metabolites
Anteisoheneicosanoyl-CoA; Anteisoheptadecanoyl-CoA; Coenzyme A; DG(i-19:0/a-21:0/0:0); Dihydroxyacetone phosphate; Glycerol 3-phosphate; Hydrogen Ion; Isononadecanoyl-CoA; LPA(i-19:0/0:0); NAD; NADH; PA(i-19:0/a-21:0); Phosphate; TG(i-19:0/a-21:0/a-17:0); Water

Reactions
1. NADH + Dihydroxyacetone phosphate + Hydrogen Ion => NAD + Glycerol 3-phosphate; catalyst: Glycerol-3-phosphate dehydrogenase [NAD(+)], cytoplasmic (GPD1)
2. Isononadecanoyl-CoA + Glycerol 3-phosphate => Coenzyme A + LPA(i-19:0/0:0); catalyst: Glycerol-3-phosphate acyltransferase 1, mitochondrial (GPAM)
3. Anteisoheneicosanoyl-CoA + LPA(i-19:0/0:0) => Coenzyme A + PA(i-19:0/a-21:0); catalyst: 1-acyl-sn-glycerol-3-phosphate acyltransferase alpha (AGPAT1)
4. Water + PA(i-19:0/a-21:0) => Phosphate + DG(i-19:0/a-21:0/0:0); catalyst: Phosphatidate phosphatase LPIN1 (LPIN1)
5. Anteisoheptadecanoyl-CoA + DG(i-19:0/a-21:0/0:0) => Coenzyme A + TG(i-19:0/a-21:0/a-17:0); catalyst: Diacylglycerol O-acyltransferase 1 (DGAT1)

Linked pathways
Glycolysis via Dihydroxyacetone phosphate

References
PMID 18238778, PMID 21873652, PMID 16214399, PMID 8944226, PMID 24549054, PMID 7772607, PMID 14702039, PMID 17974005